Cardiolipin Biosynthesis CL(14:0/14:0/19:0/a-21:0) (SMP0273391)

Organism: Mus musculus
Category: Metabolite Pathway / Metabolic

Description
Cardiolipin (CL) is an important component of the inner mitochondrial membrane where it constitutes about 20% of the total lipid composition. It is essential for the optimal function of numerous enzymes that are involved in mitochondrial energy metabolism (Wikipedia). Cardiolipin biosynthesis occurs mainly in the mitochondria, but there also exists an alternative synthesis route for CDP-diacylglycerol that takes place in the endoplasmic reticulum. This second route may supplement this pathway. All membrane-localized enzymes are coloured dark green in the image. First, dihydroxyacetone phosphate (or glycerone phosphate) from glycolysis is used by the cytosolic enzyme glycerol-3-phosphate dehydrogenase [NAD(+)] to synthesize sn-glycerol 3-phosphate. Second, the mitochondrial outer membrane enzyme glycerol-3-phosphate acyltransferase esterifies an acyl-group to the sn-1 position of sn-glycerol 3-phosphate to form 1-acyl-sn-glycerol 3-phosphate (lysophosphatidic acid or LPA). Third, the enzyme 1-acyl-sn-glycerol-3-phosphate acyltransferase converts LPA into phosphatidic acid (PA or 1,2-diacyl-sn-glycerol 3-phosphate) by esterifying an acyl-group to the sn-2 position of the glycerol backbone. PA is then transferred to the inner mitochondrial membrane to continue cardiolipin synthesis. Fourth, magnesium-dependent phosphatidate cytidylyltransferase catalyzes the conversion of PA into CDP-diacylglycerol. Fifth, CDP-diacylglycerol--glycerol-3-phosphate 3-phosphatidyltransferase synthesizes phosphatidylglycerophosphate (PGP). Sixth, phosphatidylglycerophosphatase and protein-tyrosine phosphatase dephosphorylates PGP to form phosphatidylglycerol (PG). Last, cardiolipin synthase catalyzes the synthesis of cardiolipin by transferring a phosphatidyl group from a second CDP-diacylglycerol to PG. It requires a divalent metal cation cofactor.

References
PMID 3027100, PMID 3755721, PMID 3015943, PMID 1721057, PMID 16682971, PMID 16141072